Tetrahydrobiopterin metabolism in Salmonella enterica subsp enterica serovar Enteritidis str 642046 4 7
Subsystem of AGORA2 Salmonella enterica subsp enterica serovar Enteritidis str 642046 4 7, a genome-scale metabolic model of Salmonella enterica subsp enterica serovar Enteritidis str 642046 4 7, version 2.01. It holds 3 reactions and 2 genes.

1. 6, 7-Dihydropteridine Reductase (DHPR), EC 1.5.1.34
   6,7-dihydrobiopterin + proton + Nicotinamide adenine dinucleotide - reduced => Nicotinamide adenine dinucleotide + 5,6,7,8-tetrahydrobiopterin  (cytosol)
   Genes: SEEE4647_RS44150

2. GTP Cyclohydrolase I (GTPCI), EC 3.5.4.16
   GTP + Water => 7,8-dihydroneopterin 3-triphosphate(4-) + Formate + proton  (cytosol)
   Genes: 984219.3.2863_1.peg

3. NADPH:6, 7-Dihydropteridine Oxidoreductase Ec:1.5.1.34 (r0398)
   6,7-dihydrobiopterin + proton + Nicotinamide adenine dinucleotide phosphate - reduced => Nicotinamide adenine dinucleotide phosphate + 5,6,7,8-tetrahydrobiopterin  (cytosol)
   Genes: SEEE4647_RS44150

Genes: SEEE4647_RS44150, 984219.3.2863_1.peg